Propanoate metabolism in Methanobrevibacter ruminantium M1
Subsystem of AGORA 1.03 Methanobrevibacter ruminantium M1, a genome-scale metabolic model of Methanobrevibacter ruminantium M1. It holds 6 reactions and 5 genes.

1. Acetoacetyl Coenzyme A:Acetate Coa-Transferase, EC 6.2.1.16
   acetoacetate + ATP + CoA => Acetoacetyl-CoA + AMP + Diphosphate  (cytosol)
   Genes: g.224117.CDS.1677 or (g.224117.CDS.1677 and unknown gene)

2. Acetate Coenzyme A Ligase (ADP-Forming), EC 6.2.1.13
   ATP + CoA + propionate => ADP + phosphate + Propanoyl-CoA  (cytosol)
   Genes: g.224117.CDS.1990 and unknown gene

3. S 2 Methyl 3 oxopropanoyl CoA pyruvate carboxyltransferase
   (S)-methylmalonyl-CoA(5-) + pyruvate <=> Oxaloacetate + Propanoyl-CoA  (cytosol)
   Genes: g.224117.CDS.396

4. Malonyl CoA pyruvate carboxytransferase
   Malonyl-CoA + pyruvate <=> Acetyl-CoA + Oxaloacetate  (cytosol)
   Genes: g.224117.CDS.396

5. 3-Oxopropanoate:NADP+ oxidoreductase (decarboxylating, CoA-acetylating)
   CoA + 3-oxopropanoate + NADP+ <=> H+ + Malonyl-CoA + NADPH  (cytosol)
   Genes: g.224117.CDS.1232

6. 2-Oxobutanoate formate lyase, EC 2.3.1, 2.3.1.54
   2-Oxobutanoate + CoA => Formate + Propanoyl-CoA  (cytosol)
   Genes: g.224117.CDS.1118

Genes: g.224117.CDS.1677, g.224117.CDS.1990, g.224117.CDS.396, g.224117.CDS.1232, g.224117.CDS.1118